Cardiolipin Biosynthesis CL(a-13:0/i-14:0/i-12:0/i-20:0)[rac] (PW524098)

Organism: Mus musculus
Category: Metabolic
Propagated by homology from PW398166

Summary:
Cardiolipin (CL) is an important component of the inner mitochondrial membrane where it constitutes about 20% of the total lipid composition. It is essential for the optimal function of numerous enzymes that are involved in mitochondrial energy metabolism (Wikipedia). Cardiolipin biosynthesis occurs mainly in the mitochondria, but there also exists an alternative synthesis route for CDP-diacylglycerol that takes place in the endoplasmic reticulum. This second route may supplement this pathway. All membrane-localized enzymes are coloured dark green in the image. First, dihydroxyacetone phosphate (or glycerone phosphate) from glycolysis is used by the cytosolic enzyme glycerol-3-phosphate dehydrogenase [NAD(+)] to synthesize sn-glycerol 3-phosphate. Second, the mitochondrial outer membrane enzyme glycerol-3-phosphate acyltransferase esterifies an acyl-group to the sn-1 position of sn-glycerol 3-phosphate to form 1-acyl-sn-glycerol 3-phosphate (lysophosphatidic acid or LPA). Third, the enzyme 1-acyl-sn-glycerol-3-phosphate acyltransferase converts LPA into phosphatidic acid (PA or 1,2-diacyl-sn-glycerol 3-phosphate) by esterifying an acyl-group to the sn-2 position of the glycerol backbone. PA is then transferred to the inner mitochondrial membrane to continue cardiolipin synthesis. Fourth, magnesium-dependent phosphatidate cytidylyltransferase catalyzes the conversion of PA into CDP-diacylglycerol. Fifth, CDP-diacylglycerol--glycerol-3-phosphate 3-phosphatidyltransferase synthesizes phosphatidylglycerophosphate (PGP). Sixth, phosphatidylglycerophosphatase and protein-tyrosine phosphatase dephosphorylates PGP to form phosphatidylglycerol (PG). Last, cardiolipin synthase catalyzes the synthesis of cardiolipin by transferring a phosphatidyl group from a second CDP-diacylglycerol to PG. It requires a divalent metal cation cofactor.

Reactions among these elements:
1. Dihydroxyacetone phosphate + NADH => Glycerol 3-phosphate + NAD; catalysed by Glycerol-3-phosphate dehydrogenase [NAD(+)], cytoplasmic (Gpd1)
2. Anteisotridecanoyl-CoA + Glycerol 3-phosphate => Coenzyme A + LysoPA(a-13:0/0:0); catalysed by Glycerol-3-phosphate acyltransferase
3. LysoPA(a-13:0/0:0) + Isotetradecanoyl-CoA => PA(a-13:0/i-14:0) + Coenzyme A; catalysed by 1-Acyl-sn-glycerol-3-phosphate acyltransferase epsilon
4. Cytidine triphosphate + PA(a-13:0/i-14:0) => Pyrophosphate + CDP-DG(a-13:0/i-14:0); catalysed by Phosphatidate cytidylyltransferase 2
5. CDP-DG(a-13:0/i-14:0) + Glycerol 3-phosphate => PGP(a-13:0/i-14:0) + Cytidine monophosphate; catalysed by CDP-diacylglycerol--glycerol-3-phosphate 3-phosphatidyltransferase, mitochondrial

Proteins:
Glycerol-3-phosphate dehydrogenase [NAD(+)], cytoplasmic (Gpd1, P13707); Glycerol-3-phosphate dehydrogenase [NAD(+)], cytoplasmic (Gpd1, Q5DTS5); 1-Acyl-sn-glycerol-3-phosphate acyltransferase epsilon (Agpat5, Q9D1E8); 1-acyl-sn-glycerol-3-phosphate acyltransferase epsilon (Agpat5, Q8CGN6); Phosphatidate cytidylyltransferase 2 (Cds2, Q99L43); Phosphatidate cytidylyltransferase 2 (Cds2, Q6NSU1); CDP-diacylglycerol--glycerol-3-phosphate 3-phosphatidyltransferase, mitochondrial (Pgs1, Q8BHF7); CDP-diacylglycerol--glycerol-3-phosphate 3-phosphatidyltransferase, mitochondrial (Pgs1, Q8R4R7); Phosphatidylglycerophosphatase and protein-tyrosine phosphatase 1 (Ptpmt1, Q66GT5); Phosphatidylglycerophosphatase and protein-tyrosine phosphatase 1 (Ptpmt1, Q9D622); Glycerol-3-phosphate acyltransferase; Cardiolipin synthase

Genes in the diagram:
Gpam, Crls1

Metabolites:
Anteisotridecanoyl-CoA; CDP-DG(a-13:0/i-14:0); CDP-DG(i-12:0/i-20:0); Coenzyme A; Cytidine monophosphate; Cytidine triphosphate; Dihydroxyacetone phosphate; Glycerol 3-phosphate; Hydrogen Ion; Isotetradecanoyl-CoA; LysoPA(a-13:0/0:0); NAD; NADH; PA(a-13:0/i-14:0); PG(16:0/16:0); PGP(a-13:0/i-14:0); Phosphate; Pyrophosphate; Water